Reactions with no subsystem in Mycobacterium abscessus 47J26
Subsystem of AGORA2 Mycobacterium abscessus 47J26, a genome-scale metabolic model of Mycobacterium abscessus 47J26, version 2.01. It holds 1 reaction.

reaction | equation | compartment | EC | gene rule | PMID
bio1 | 0.0079397 10-Formyltetrahydrofolate + 0.0079397 2-Demethylmenaquinone 8 + 0.0079397 5-Methyltetrahydrofolate + 0.0079397 acyl carrier protein + 0.0018061 Peptidoglycan polymer (n subunits) + 0.0079397 Adenosylcobalamin + 0.0018061 Anteisoheptadecanoyllipoteichoic acid (n=24), linked, unsubstituted + 0.0018061 Anteisoheptadecanoyllipoteichoic acid (n=24), linked, N-acetyl-D-glucosamine + 0.0018061 Anteisoheptadecanoyllipoteichoic acid (n=24), linked, D-alanine substituted + 0.0018061 Anteisoheptadecanoyllipoteichoic acid (n=24), linked, glucose substituted + 0.26756 L-alanine + 0.0079397 S-Adenosyl-L-methionine + 0.1934 L-arginine + 0.14833 L-asparagine + 0.14833 L-aspartate + 41.2914 ATP + 0.0079397 calcium(2+) + 0.0079397 Chloride + 0.0085871 cardiolipin (tetraoctadecanoyl, n-C18:0) + 0.0085871 cardiolipin (14-methyl-hexadecanoyl, anteiso-C17) + 0.0085871 cardiolipin (15-methyl-hexadecanoyl, iso-C17) + 0.0079397 CoA + 0.0079397 Co2+ + 0.026124 CTP + 0.0079397 Cu2+ + 0.056954 L-cysteine + 0.0096193 dATP + 0.01725 dCTP + 0.01725 dGTP + DNA replication + 0.0096193 dTTP + 0.0079397 FAD + 0.0079397 Fe2+ + 0.0079397 Fe3+ + 0.261 L-glutamine + 0.261 L-glutamate + 0.40933 Glycine + 0.0018061 glycerol teichoic acid (n=45), linked, unsubstituted + 0.0018061 glycerol teichoic acid (n=45), linked, D-ala substituted + 0.0018061 glycerol teichoic acid (n=45), linked, glucose substituted + 0.0079397 Reduced glutathione + 0.042403 GTP + 41.257 H+ + 0.081948 L-histidine + 0.0018061 Isoheptadecanoyllipoteichoic acid (n=24), linked, unsubstituted + 0.0018061 Isoheptadecanoyllipoteichoic acid (n=24), linked, N-acetyl-D-glucosamine + 0.0018061 Isoheptadecanoyllipoteichoic acid (n=24), linked, D-alanine substituted + 0.0018061 Isoheptadecanoyllipoteichoic acid (n=24), linked, glucose substituted + 0.27043 L-isoleucine + 0.0079397 potassium + 0.34746 L-leucine + 0.3237 L-lysine + 0.1135 L-methionine + 0.0079397 magnesium + 0.0079397 Mn2+ + 0.0079397 Menaquinone 8 + 0.0079397 NAD+ + 0.0079397 NADP+ + 0.0085871 phosphatidylethanolamine (dioctadecanoyl, n-C18:0) + 0.0085871 Phosphatidylethanolamine (14-methyl-hexadecanoyl, anteiso-C17) + 0.0085871 Phosphatidylethanolamine (15-methyl-hexadecanoyl, iso-C17) + 0.0085871 Phosphatidylglycerol (dioctadecanoyl, n-C18:0) + 0.0085871 Phosphatidylglycerol (14-methyl-hexadecanoyl, anteiso-C17) + 0.0085871 Phosphatidylglycerol (15-methyl-hexadecanoyl, iso-C17) + 0.17619 L-phenylalanine + 0.0079397 Protoheme + 0.16103 L-proline + Protein biosynthesis + 0.0079397 Putrescine + 0.0079397 Pyridoxal 5-phosphate + 0.0079397 Ubiquinone-8 + 0.0079397 Riboflavin + RNA transcription + 0.21675 L-serine + 0.0079397 Siroheme + 0.0079397 sulfate + 0.0079397 Spermidine + 0.0018061 Stearoyllipoteichoic acid (n=24), linked, unsubstituted + 0.0018061 Stearoyllipoteichoic acid (n=24), linked, N-acetyl-D-glucosamine + 0.0018061 Stearoyllipoteichoic acid (n=24), linked, D-alanine substituted + 0.0018061 Stearoyllipoteichoic acid (n=24), linked, glucose substituted + 0.0018061 minor teichoic acid (acetylgalactosamine glucose phosphate, n=30) + 0.0079397 5,6,7,8-Tetrahydrofolate + 0.0079397 Thiamine diphosphate + 0.18684 L-threonine + 0.054496 L-tryptophan + 0.11104 L-tyrosine + 0.0018061 Undecaprenyl diphosphate + 0.028225 UTP + 0.30772 L-valine + 0.0079397 Zinc → 0.0072242 Peptidoglycan polymer (n-1 subunits) + 41.257 ADP + 0.0079397 apoprotein + Produced biomass + 0.0079397 Cobinamide + 0.0079397 5,6-Dimethylbenzimidazole + 45.354 H2O + 41.2491 phosphate + 0.18488 Diphosphate | cytoplasm | - | - | -